GCA_000020225.1 (dienerlab/2026_strain_course): LNT-DEGRADATION
Organism: an organism or community that the file does not name
6 reactions and 5 genes.

- H2O + LACT → D-Glucose + Galactose in the cytosol. Lactose galactohydrolase (EC 3.2.1.108), encoded by CP001071_1_1671 or CP001071_1_1693 or CP001071_1_292 or CP001071_1_775 or CP001071_1_828. KEGG R01100, R06114; MetaNetX MNXR101000.
- H2O + beta-Lactose → beta D-Galactose + beta-D-Glucose in the cytosol. Lactose galactohydrolase (EC 3.2.1.108), encoded by CP001071_1_1671 or CP001071_1_1693 or CP001071_1_775 or CP001071_1_828.
- H2O + LACT → Galactose + ALPHA-D-GLUCOSE in the cytosol. Lactose galactohydrolase (EC 3.2.1.108), encoded by CP001071_1_1671 or CP001071_1_1693 or CP001071_1_292 or CP001071_1_775 or CP001071_1_828.
- H2O + LACT → beta D-Galactose + ALPHA-D-GLUCOSE in the cytosol. Lactose galactohydrolase (EC 3.2.1.108), encoded by CP001071_1_1671 or CP001071_1_1693 or CP001071_1_775 or CP001071_1_828.
- H2O + LACT → beta D-Galactose + beta-D-Glucose in the cytosol. Lactase (EC 3.2.1.108), encoded by CP001071_1_1671 or CP001071_1_1693 or CP001071_1_775 or CP001071_1_828.
- H2O + beta-Lactose → D-Glucose + Galactose in the cytosol. Lactose galactohydrolase (EC 3.2.1.108), encoded by CP001071_1_1671 or CP001071_1_1693 or CP001071_1_775 or CP001071_1_828.

Genes: CP001071_1_1671, CP001071_1_1693, CP001071_1_292, CP001071_1_775, CP001071_1_828